EMBL GEMs Bacteroides pyogenes JCM 10003: Methionine Metabolism
Organism: Bacteroides pyogenes JCM 10003
12 reactions and 5 genes.
The model file names no subsystems; reactions are grouped by the subsystem or pathway that their identifiers have in BiGG, VMH, KEGG or MetaCyc, so a group may be only a fragment of its pathway.

1. S-adenosylhomocysteine nucleosidase, EC 3.2.2.9
   S-Adenosyl-L-homocysteine + H2O → Adenine + S-Ribosyl-L-homocysteine  (cytosol)
   Genes: WP_021645023.1

2. Homoserine O trans acetylase, EC 2.3.1.31
   Acetyl-CoA + L-Homoserine ⇌ CoA + O Acetyl L homoserine  (cytosol)
   Genes: metA

3. O acetylhomoserine  thiol  lyase, EC 2.5.1.49
   Hydrogen sulfide + O Acetyl L homoserine → Acetate + H+ + L-Homocysteine  (cytosol)
   Genes: WP_021647214.1

4. Methionine synthase, EC 2.1.1.13
   5-Methyltetrahydrofolate + L-Homocysteine → H+ + L-Methionine + 5,6,7,8-Tetrahydrofolate  (cytosol)
   Genes: WP_021646114.1

5. Methionine adenosyltransferase, EC 2.5.1.6
   ATP + H2O + L-Methionine → S-Adenosyl-L-methionine + Phosphate + Diphosphate  (cytosol)

6. Methionine oxidation (spontaneous)
   Hydrogen peroxide + L-Methionine → H2O + L-Methionine Sulfoxide  (cytosol)
   Genes: none (spontaneous)

7. L-methionine-S-oxide reductase, EC 1.8.4.14
   L-Methionine Sulfoxide + Reduced thioredoxin → H2O + L-Methionine + Oxidized thioredoxin  (cytosol)
   Genes: WP_021646084.1

8. Methionine oxidation 2 (spontaneous)
   Hydrogen peroxide + L-Methionine → H2O + L-methionine-R-sulfoxide  (cytosol)
   Genes: none (spontaneous)

9. L-methionine-R-sulfoxide reductase, EC 1.8.4.14
   L-methionine-R-sulfoxide + Reduced thioredoxin → H2O + L-Methionine + Oxidized thioredoxin  (cytosol)
   Genes: WP_021646084.1

10. METS, EC 2.1.1.13
   5-Methyltetrahydrofolate + L-Homocysteine → L-Methionine + 5,6,7,8-Tetrahydrofolate  (cytosol)
   Genes: WP_021646114.1

11. Homoserine O-succinyltransferase, EC 2.3.1.46
   L-Homoserine + Succinyl-CoA → CoA + O-Succinyl-L-homoserine  (cytosol)
   Genes: metA

12. O succinylhomoserine lyase  elimination   reversible, EC 4.2.99.9
   H2O + O-Succinyl-L-homoserine → 2-Oxobutanoate + H+ + Ammonium + Succinate  (cytosol)